One subsystem of Escherichia coli 042 (maitevs/proyecto_redes), a genome-scale metabolic model of Escherichia coli 042: 79 reactions and 80 genes.
The model file names no subsystems; reactions are grouped by the subsystem or pathway that their identifiers have in BiGG, VMH, KEGG or MetaCyc, so a group may be only a fragment of its pathway.

reaction | equation | compartment | EC | gene rule | PMID
Adentylate Kinase (GTP) | AMP + GTP <=> ADP + GDP | cytosol | 2.7.4.10, 2.7.4.4 | 216592.3.537_17.peg | -
Adenylate Cyclase | ATP-energy => 3,5-cyclic AMP(1-) + Diphosphate | cytosol | 4.6.1.1 | (EC042_RS17845 or EC042_RS22270 or WP_000281696.1) or (WP_000281696.1 or EC042_RS22270 or EC042_RS17845) | -
3', 5'-Cyclic-Nucleotide Phosphodiesterase | 3,5-cyclic AMP(1-) + Water => AMP + Proton | cytosol | 3.1.4.17, 3.1.4.53 | EC042_RS17720 | -
3', 5'-Cyclic-Nucleotide Phosphodiesterase | 3,5-cyclic GMP(1-) + Water => GMP + Proton | cytosol | 3.1.4.17, 3.1.4.35 | EC042_RS17720 | -
Guanylate Kinase (GMP:ATP) | ATP-energy + GMP <=> ADP + GDP | cytosol | 2.7.4.8 | (EC042_RS23825 or WP_001295237.1 or EC042_RS21150) or (WP_001295237.1 or EC042_RS23825 or EC042_RS21150) | -
5'-Nucleotidase (GMP) | GMP + Water => Guanosine + Hydrogenphosphate | cytosol | 3.1.3.5 | EC042_RS02715 or EC042_RS23025 | -
Purine-Nucleoside Phosphorylase (Guanosine) | Guanosine + Hydrogenphosphate <=> Guanine + Alpha-D-ribose 1-phosphate | cytosol | 2.4.2.1, 2.4.2.15 | EC042_RS26070 or WP_000224879.1 | -
Guanine Deaminase | Water + Guanine => Ammonium + Xanthine | cytosol | 3.5.4.3 | (WP_014639288.1 or EC042_RS16535) or (EC042_RS09505 or WP_000567521.1) | -
Purine-Nucleoside Phosphorylase (Xanthosine) | Hydrogenphosphate + Xanthosine <=> Alpha-D-ribose 1-phosphate + Xanthine + Proton | cytosol | 2.4.2.-, 2.4.2.1 | EC042_RS26070 or WP_000224879.1 | -
Pyrimidine-Nucleoside Phosphorylase (Uracil) | Hydrogenphosphate + Uridine <=> Alpha-D-ribose 1-phosphate + Uracil | cytosol | 2.4.2.2, 2.4.2.3 | WP_000045180.1 or EC042_RS22425 | -
Purine-Nucleoside Phosphorylase (Adenosine) | Adenosine + Hydrogenphosphate <=> Adenine + Alpha-D-ribose 1-phosphate | cytosol | 2.4.2.1 | EC042_RS26070 or WP_000224879.1 | -
Adenine Phosphoribosyltransferase | Adenine + 5-Phospho-alpha-D-ribose 1-diphosphate => AMP + Diphosphate | cytosol | 2.4.2.7, 2.4.2.8 | EC042_RS02645 or WP_000127356.1 | -
Purine-Nucleoside Phosphorylase (Deoxyadenosine) | 2-deoxyadenosine + Hydrogenphosphate <=> 2-Deoxy-D-ribose 1-phosphate + Adenine | cytosol | 2.4.2.1 | EC042_RS26070 or WP_000224879.1 | -
Thymidine Phosphorylase | Hydrogenphosphate + Thymidine <=> 2-Deoxy-D-ribose 1-phosphate + Thymine | cytosol | 2.4.2.2, 2.4.2.4 | WP_000477811.1 or EC042_RS26060 | -
Deoxyuridine Phosphorylase | Deoxyuridine + Hydrogenphosphate <=> 2-Deoxy-D-ribose 1-phosphate + Uracil | cytosol | 2.4.2.1, 2.4.2.2, 2.4.2.3 | EC042_RS26070 or WP_000224879.1 | -
Purine-Nucleoside Phosphorylase (Deoxyguanosine) | Deoxyguanosine + Hydrogenphosphate <=> 2-Deoxy-D-ribose 1-phosphate + Guanine | cytosol | 2.4.2.1, 2.4.2.4 | EC042_RS26070 or WP_000224879.1 | -
Purine-Nucleoside Phosphorylase (Deoxyinosine) | Deoxyinosine + Hydrogenphosphate <=> 2-Deoxy-D-ribose 1-phosphate + Hypoxanthine | cytosol | 2.4.2.1, 2.4.2.4 | EC042_RS26070 or WP_000224879.1 | -
Purine-Nucleoside Phosphorylase (Inosine) | Inosine + Hydrogenphosphate <=> Hypoxanthine + Alpha-D-ribose 1-phosphate | cytosol | 2.4.2.1, 2.4.2.15 | EC042_RS26070 or WP_000224879.1 | -
Hypoxanthine Phosphoribosyltransferase (Hypoxanthine) | Hypoxanthine + 5-Phospho-alpha-D-ribose 1-diphosphate => IMP + Diphosphate | cytosol | 2.4.2.8 | EC042_RS00680 | -
5'-Nucleotidase (IMP) | Water + IMP => Inosine + Hydrogenphosphate | cytosol | 3.1.3.5, 3.1.3.99 | EC042_RS23025 or EC042_RS02715 | -
Insosine Kinase | ATP-energy + Inosine => ADP + Proton + IMP | cytosol | 2.7.1.73 | EC042_RS02685 | -
Inosine hydrolase | Water + Inosine => Hypoxanthine + D-ribose | cytosol | 3.2.2.1, 3.2.2.2, 3.2.2.8 | EC042_RS12830 or EC042_RS00185 | -
Hypoxanthine dehydrogenase | Water + Nicotinamide adenine dinucleotide + Hypoxanthine => 2 Proton + Nicotinamide adenine dinucleotide - reduced + Xanthine | cytosol | 1.17.1.4 | EC042_RS01685 or EC042_RS16450 or EC042_RS16455 or EC042_RS16460 | -
Guanine Phosphoribosyltransferase | Guanine + 5-Phospho-alpha-D-ribose 1-diphosphate => GMP + Diphosphate | cytosol | 2.4.2.22, 2.4.2.7, 2.4.2.8 | EC042_RS00680 or EC042_RS01595 | -
Uracil phosphoribosyltransferase | 5-Phospho-alpha-D-ribose 1-diphosphate + Uracil => Diphosphate + UMP | cytosol | 2.4.2.9 | unknown gene and (WP_001295473.1 or EC042_RS14440) | -
UMP Kinase | ATP-energy + UMP <=> ADP + UDP | cytosol | 2.7.4.14, 2.7.4.22, 2.7.4.4 | (WP_001220233.1 or EC042_RS02670) or (WP_001295237.1 or EC042_RS23825 or EC042_RS21150) | -
5'-Nucleotidase (UMP) | Water + UMP => Hydrogenphosphate + Uridine | cytosol | 3.1.3.5 | EC042_RS02715 or EC042_RS23025 | -
Uridine Kinase (ATP:Uridine) | ATP-energy + Uridine => ADP + Proton + UMP | cytosol | 2.7.1.213, 2.7.1.48 | EC042_RS12340 or WP_001295424.1 or (EC042_RS16035 or WP_001587372.1) | -
Uridine kinase (GTP:Uridine) | GTP + Uridine => GDP + Proton + UMP | cytosol | 2.7.1.48 | EC042_RS12340 or WP_001295424.1 or (WP_001587372.1 or EC042_RS16035) | -
Adenine deaminase | Adenine + Proton + Water => Hypoxanthine + Ammonium | cytosol | 3.5.4.2 | WP_001065706.1 or EC042_RS21355 | -
Guanosine kinase | ATP-energy + Guanosine => ADP + GMP + Proton | cytosol | 2.7.1.73 | EC042_RS02685 | -
Adenylate Kinase | AMP + ATP-energy <=> 2 ADP | cytosol | 2.7.4.3 | 216592.3.537_17.peg | -
Deoxyguanylate Kinase (dGMP:ATP) | ATP-energy + DGMP <=> ADP + DGDP | cytosol | 2.7.4.12, 2.7.4.13, 2.7.4.8 | (EC042_RS21150 or WP_001295237.1 or EC042_RS23825) or (WP_001295237.1 or EC042_RS23825 or EC042_RS21150) | -
Nucleoside-Diphosphate Kinase (ATP:dGDP) | ATP-energy + DGDP <=> ADP + DGTP | cytosol | 2.7.4.6 | EC042_RS14560 or WP_000963837.1 | -
Nucleoside triphosphate tripolyhydrolase | DGTP + Water => Deoxyguanosine + Triphosphate(5-) | cytosol | 3.1.5.1 | WP_000057101.1 | -
Nucleoside-Diphosphate Kinase (ATP:GDP) | ATP-energy + GDP <=> ADP + GTP | cytosol | 2.7.4.6 | EC042_RS14560 or WP_000963837.1 | -
Nucleoside-Diphosphate Kinase (ATP:UDP) | ATP-energy + UDP <=> ADP + UTP | cytosol | 2.7.4.6 | 216592.3.2849_16.peg | -
Ribonucleoside-triphosphate reductase (UTP) | Reduced thioredoxin + UTP => DUTP + Water + Oxidized thioredoxin | cytosol | 1.17.4.2 | EC042_RS25155 | -
DUTP Diphosphatase | DUTP + Water => DUMP + Proton + Diphosphate | cytosol | 3.6.1.-, 3.6.1.23, 3.6.1.9 | (EC042_RS20980 or WP_000976070.1) or (EC042_RS17865 or WP_014639310.1 or WP_001558888.1) | -
5'-Nucleotidase (dUMP) | DUMP + Water => Deoxyuridine + Hydrogenphosphate | cytosol | 3.1.3.5, 3.1.3.89 | (EC042_RS02715 or EC042_RS23025) or EC042_RS15725 | -
Deoxyuridine Kinase (ATP:Deoxyuridine) | ATP-energy + Deoxyuridine => ADP + DUMP + Proton | cytosol | 2.7.1.145, 2.7.1.21 | (WP_000068076.1 or EC042_RS06805) or WP_001173673.1 | -
Thymidylate Synthase | DUMP + 5,10-Methylenetetrahydrofolate => 7,8-Dihydrofolate + DTMP | cytosol | 2.1.1.45 | 216592.3.3157_20.peg | -
DTMP Kinase | ATP-energy + DTMP => ADP + DTDP | cytosol | 2.7.4.12, 2.7.4.13, 2.7.4.9 | WP_001257002.1 or EC042_RS06150 | -
Nucleoside-Diphosphate Kinase (ATP:dTDP) | ATP-energy + DTDP <=> ADP + DTTP | cytosol | 2.7.4.6 | EC042_RS14560 or WP_000963837.1 | -
5'-Nucleotidase (dTMP) | DTMP + Water => Hydrogenphosphate + Thymidine | cytosol | 3.1.3.35, 3.1.3.5, 3.1.3.89 | EC042_RS02715 or EC042_RS23025 | -
Thymidine Kinase (ATP:Thymidine) | ATP-energy + Thymidine => ADP + DTMP + Proton | cytosol | 2.7.1.145, 2.7.1.21 | (WP_000068076.1 or EC042_RS06805) or WP_001173673.1 | -
Nucleoside-Diphosphate Kinase (ATP:dUDP) | ATP-energy + DUDP <=> ADP + DUTP | cytosol | 2.7.4.6 | EC042_RS14560 or WP_000963837.1 | -
Nicotinate-Nucleotide Adenylyltransferase | ATP-energy + Proton + Nicotinate-D-ribonucleotide => Deamino-NAD+ + Diphosphate | cytosol | 2.7.7.1, 2.7.7.18 | 216592.3.703.peg | -
Ribonucleoside-Diphosphate Reductase (ADP) | ADP + Reduced thioredoxin => DADP + Water + Oxidized thioredoxin | cytosol | 1.17.4.1 | EC042_RS13260 or (EC042_RS15370 and EC042_RS15380 and EC042_RS15375) or EC042_RS13255 | -
Nucleoside-Diphosphate Kinase (ATP:dADP) | ATP-energy + DADP <=> ADP + DATP | cytosol | 2.7.4.6 | EC042_RS14560 or WP_000963837.1 | -
Ribonucleoside-Diphosphate Reductase (GDP) | GDP + Reduced thioredoxin => DGDP + Water + Oxidized thioredoxin | cytosol | 1.17.4.1 | EC042_RS13260 or (EC042_RS15370 and EC042_RS15380 and EC042_RS15375) or EC042_RS13255 | -
Ribonucleoside-Diphosphate Reductase (UDP) | Reduced thioredoxin + UDP => DUDP + Water + Oxidized thioredoxin | cytosol | 1.17.4.1 | EC042_RS13260 or (EC042_RS15370 and EC042_RS15380 and EC042_RS15375) or EC042_RS13255 | -
5'-Nucleotidase (CMP) | CMP + Water => Cytidine + Hydrogenphosphate | cytosol | 3.1.3.5, 3.1.3.91 | EC042_RS23025 or EC042_RS02715 | -
Cytidine Deaminase | Cytidine + Proton + Water => Ammonium + Uridine | cytosol | 3.5.4.5 | (EC042_RS12720 or WP_000553553.1) or EC042_RS02965 | -
ATPcytidine 5-Phosphotransferase | ATP-energy + Cytidine => ADP + CMP + Proton | cytosol | 2.7.1.213, 2.7.1.48 | EC042_RS12340 or WP_001295424.1 or (EC042_RS16035 or WP_001587372.1) | -
Cytidine kinase (GTP) | Cytidine + GTP => CMP + GDP + Proton | cytosol | 2.7.1.213, 2.7.1.48 | EC042_RS12340 or WP_001295424.1 or (WP_001587372.1 or EC042_RS16035) | -
5'-Nucleotidase (dAMP) | DAMP(2-) + Water => 2-deoxyadenosine + Hydrogenphosphate | cytosol | 3.1.3.5, 3.1.3.89 | EC042_RS23025 or EC042_RS02715 | -
Deoxyadenosine Deaminase | 2-deoxyadenosine + Proton + Water => Deoxyinosine + Ammonium | cytosol | 3.5.4.4 | WP_000567521.1 or EC042_RS09505 | -
5'-Nucleotidase (AMP) | AMP + Water => Adenosine + Hydrogenphosphate | cytosol | 3.1.3.5 | EC042_RS23025 or EC042_RS02715 | -
Adenosine Deaminase | Adenosine + Proton + Water => Inosine + Ammonium | cytosol | 3.5.4.4 | EC042_RS09505 or WP_000567521.1 | -
Adenosine Kinase | Adenosine + ATP-energy => ADP + AMP + Proton | cytosol | 2.7.1.20, 2.7.1.74 | EC042_RS00570 or WP_001269513.1 | -
5'-Nucleotidase (dGMP) | DGMP + Water => Deoxyguanosine + Hydrogenphosphate | cytosol | 3.1.3.5, 3.1.3.89 | EC042_RS23025 or EC042_RS02715 | -
5'-Nucleotidase (XMP) | Water + Xanthosine 5-phosphate => Hydrogenphosphate + Xanthosine | cytosol | 3.1.3.5 | EC042_RS02715 or EC042_RS23025 | -
Xanthosine hydrolase | Water + Xanthosine => D-ribose + Xanthine + Proton | cytosol | 3.2.2.1 | EC042_RS12830 or EC042_RS00185 | -
ADPribose Diphosphatase | ADPribose + Water => AMP + 2 Proton + Alpha-D-ribose 5-phosphate | cytosol | 3.6.1.13 | WP_000917117.1 or EC042_RS17730 | -
AMP nucleosidase | AMP + Water => Adenine + Alpha-D-ribose 5-phosphate | cytosol | 3.2.2.4 | WP_001060244.1 or EC042_RS11860 | -
Ap4A hydrolase | P(1),P(4)-bis(5-adenosyl) tetraphosphate(4-) + Water => 2 ADP + 2 Proton | cytosol | 3.6.1.41 | EC042_RS00305 | -
Cytosine Deaminase | Cytosine + Proton + Water => Ammonium + Uracil | cytosol | 3.5.4.1 | WP_001355157.1 or EC042_RS01975 | -
Cytidylate Kinase (CMP) | ATP-energy + CMP <=> ADP + CDP | cytosol | 2.7.4.14, 2.7.4.25 | EC042_RS05250 or WP_000125016.1 | -
Nucleoside-Diphosphate Kinase (ATP:CDP) | ATP-energy + CDP <=> ADP + CTP | cytosol | 2.7.4.6 | EC042_RS14560 or WP_000963837.1 | -
Ribonucleoside-triphosphate reductase (CTP) | CTP + Reduced thioredoxin => DCTP + Water + Oxidized thioredoxin | cytosol | 1.17.4.2 | EC042_RS25155 | -
DCTP deaminase | DCTP + Proton + Water => DUTP + Ammonium | cytosol | 3.5.4.13 | WP_001234777.1 or EC042_RS12335 | -
Nucleoside-Diphosphate Kinase (ATP:dCDP) | ATP-energy + DCDP <=> ADP + DCTP | cytosol | 2.7.4.6 | EC042_RS14560 or WP_000963837.1 | -
Ribonucleoside-Diphosphate Reductase (CDP) | CDP + Reduced thioredoxin => DCDP + Water + Oxidized thioredoxin | cytosol | 1.17.4.1 | EC042_RS13260 or (EC042_RS15380 and EC042_RS15370 and EC042_RS15375) or EC042_RS13255 | -
Cytidylate Kinase (dCMP) | ATP-energy + DCMP <=> ADP + DCDP | cytosol | 2.7.4.13, 2.7.4.14, 2.7.4.25 | WP_000125016.1 or EC042_RS05250 | -
5'-Nucleotidase (dCMP) | DCMP + Water => Deoxycytidine + Hydrogenphosphate | cytosol | 3.1.3.5, 3.1.3.89 | EC042_RS23025 or EC042_RS02715 | -
Deoxycytidine Deaminase | Deoxycytidine + Proton + Water => Deoxyuridine + Ammonium | cytosol | 3.5.4.5 | (WP_000553553.1 or EC042_RS12720) or EC042_RS02965 | -
Ribonucleoside-triphosphate reductase (ATP) | ATP-energy + Reduced thioredoxin => DATP + Water + Oxidized thioredoxin | cytosol | 1.17.4.2 | EC042_RS25155 | -
Ribonucleoside-triphosphate reductase (GTP) | GTP + Reduced thioredoxin => DGTP + Water + Oxidized thioredoxin | cytosol | 1.17.4.2 | EC042_RS25155 | -

Subsystem: Nucleotide Salvage Pathway